Cardiolipin Biosynthesis CL(8:0/i-12:0/19:0/i-24:0) (SMP0428896)

Organism: Mus musculus
Category: Metabolite Pathway / Metabolic

Description:
Cardiolipin (CL) is an important component of the inner mitochondrial membrane where it constitutes about 20% of the total lipid composition. It is essential for the optimal function of numerous enzymes that are involved in mitochondrial energy metabolism (Wikipedia). Cardiolipin biosynthesis occurs mainly in the mitochondria, but there also exists an alternative synthesis route for CDP-diacylglycerol that takes place in the endoplasmic reticulum. This second route may supplement this pathway. All membrane-localized enzymes are coloured dark green in the image. First, dihydroxyacetone phosphate (or glycerone phosphate) from glycolysis is used by the cytosolic enzyme glycerol-3-phosphate dehydrogenase [NAD(+)] to synthesize sn-glycerol 3-phosphate. Second, the mitochondrial outer membrane enzyme glycerol-3-phosphate acyltransferase esterifies an acyl-group to the sn-1 position of sn-glycerol 3-phosphate to form 1-acyl-sn-glycerol 3-phosphate (lysophosphatidic acid or LPA). Third, the enzyme 1-acyl-sn-glycerol-3-phosphate acyltransferase converts LPA into phosphatidic acid (PA or 1,2-diacyl-sn-glycerol 3-phosphate) by esterifying an acyl-group to the sn-2 position of the glycerol backbone. PA is then transferred to the inner mitochondrial membrane to continue cardiolipin synthesis. Fourth, magnesium-dependent phosphatidate cytidylyltransferase catalyzes the conversion of PA into CDP-diacylglycerol. Fifth, CDP-diacylglycerol--glycerol-3-phosphate 3-phosphatidyltransferase synthesizes phosphatidylglycerophosphate (PGP). Sixth, phosphatidylglycerophosphatase and protein-tyrosine phosphatase dephosphorylates PGP to form phosphatidylglycerol (PG). Last, cardiolipin synthase catalyzes the synthesis of cardiolipin by transferring a phosphatidyl group from a second CDP-diacylglycerol to PG. It requires a divalent metal cation cofactor.

References:
PMID 3027100, PMID 3755721, PMID 3015943, PMID 1721057, PMID 16682971, PMID 16141072